2015_04_14_model (marichards/methanococcus): Terpenoid backbone biosynthesis
Organism: an organism or community that the file does not name
9 reactions and 4 genes.
The model file names no subsystems; reactions are grouped by the subsystem or pathway that their identifiers have in BiGG, VMH, KEGG or MetaCyc, so a group may be only a fragment of its pathway.

reaction | equation | compartment | EC | gene rule | PMID
rxn13477_c0: Hexaprenyl-pyrophosphate-synthase | 3 PPi + all-trans-Hexaprenyl_diphosphate => 3 Isopentenyldiphosphate + Farnesyldiphosphate | cytosol | 2.5.1.83 | - | -
rxn01486_c0: trans,trans-Farnesyl-diphosphate:isopentenyl-diphosphate | Isopentenyldiphosphate + Farnesyldiphosphate => PPi + Geranylgeranyl_diphosphate | cytosol | 2.5.1.29 | mmp0045 | -
rxn01466_c0: Geranyl-diphosphate:isopentenyl-diphosphate geranyltrans-transferase | Isopentenyldiphosphate + Geranyldiphosphate <=> PPi + Farnesyldiphosphate | cytosol | 2.5.1.1, 2.5.1.10, 2.5.1.29 | mmp0045 and mmp0045 and mmp0045 | -
rxn00830_c0: Isopentenyl-diphosphate delta3-delta2-isomerase | Isopentenyldiphosphate <=> DMAPP | cytosol | 5.3.3.2 | mmp0043 | -
rxn01213_c0: Dimethylallyl-diphosphate:isopentenyl-diphosphate | Isopentenyldiphosphate + DMAPP <=> PPi + Geranyldiphosphate | cytosol | 2.5.1.1, 2.5.1.10, 2.5.1.29 | mmp0045 and mmp0045 and mmp0045 | -
rxn01501_c0: (R)-Mevalonate:NADP+ oxidoreductase (CoA acylating) | 2 H + 2 NADPH + HMG-CoA => CoA + 2 NADP + Mevalonic_acid | cytosol | 1.1.1.34 | mmp0087 | -
rxn01607_c0: ATP:(R)-mevalonate 5-phosphotransferase | ATP + Mevalonic_acid <=> ADP + 5-phosphomevalonate | cytosol | 2.7.1.36 | mmp1335 | -
rxn02322_c0: ATP:(R)-5-phosphomevalonate phosphotransferase | ATP + 5-phosphomevalonate => ADP + 5-diphosphomevalonate | cytosol | 2.7.4.2 | mmp1335 | -
rxn00829_c0: ATP:(R)-5-diphosphomevalonate carboxy-lyase (dehydrating) | ATP + 5-diphosphomevalonate => CO2 + Phosphate + ADP + Isopentenyldiphosphate | cytosol | 4.1.1.33 | - | -